Pathway: Metabolic pathways - Vibrio cholerae O49 1154-74 (part 1 of 8)
KEGG pathway vcx01100
Organism: Vibrio cholerae O49 1154-74 (Prokaryotes > Bacteria > other Gammaproteobacteria > Vibrio)
Genes are placed on KEGG's reference pathway by orthology. The organism may not use every step.
Class: Pathway map

Fatty acid biosynthesis, elongation (module M00083, complete in this genome)
Step 1: Acetyl-[acyl-carrier protein] + Malonyl-[acyl-carrier protein] <=> Acetoacetyl-[acp]. Acetyl-[acyl-carrier protein] + Malonyl-[acyl-carrier protein] <=> Acetoacetyl-[acp] + CO2 + Acyl-carrier protein (R04355, EC 2.3.1.179, 2.3.1.41). Catalysed by 3-oxoacyl-[acyl-carrier-protein] synthase I: VAA049_774; 3-oxoacyl-[acyl-carrier-protein] synthase II: fabF (VAA049_860).
Step 2: Acetoacetyl-[acp] <=> (3R)-3-Hydroxybutanoyl-[acyl-carrier protein]. (3R)-3-Hydroxybutanoyl-[acyl-carrier protein] + NADP+ <=> Acetoacetyl-[acp] + NADPH + H+ (R04533, EC 1.1.1.100). Catalysed by 3-oxoacyl-[acyl-carrier protein] reductase: VAA049_3447, fabG (VAA049_858).
Step 3: (3R)-3-Hydroxybutanoyl-[acyl-carrier protein] <=> But-2-enoyl-[acyl-carrier protein]. (3R)-3-Hydroxybutanoyl-[acyl-carrier protein] <=> But-2-enoyl-[acyl-carrier protein] + H2O (R04428, EC 4.2.1.59). Catalysed by 3-hydroxyacyl-[acyl-carrier protein] dehydratase / trans-2-decenoyl-[acyl-carrier protein] isomerase: fabA (VAA049_1311); 3-hydroxyacyl-[acyl-carrier-protein] dehydratase: fabZ (VAA049_629).
Step 4: But-2-enoyl-[acyl-carrier protein] <=> Butyryl-[acp]. Butyryl-[acp] + NAD+ <=> But-2-enoyl-[acyl-carrier protein] + NADH + H+ (R04429, EC 1.3.1.9). Catalysed by enoyl-[acyl-carrier protein] reductase / trans-2-enoyl-CoA reductase (NAD+): VAA049_1072, VAA049_2180.
Step 5: Butyryl-[acp] + Malonyl-[acyl-carrier protein] <=> 3-Oxohexanoyl-[acp]. Butyryl-[acp] + Malonyl-[acyl-carrier protein] <=> 3-Oxohexanoyl-[acp] + CO2 + Acyl-carrier protein (R04952, EC 2.3.1.179, 2.3.1.41). Catalysed by 3-oxoacyl-[acyl-carrier-protein] synthase I: VAA049_774; 3-oxoacyl-[acyl-carrier-protein] synthase II: fabF.
Step 6: 3-Oxohexanoyl-[acp] <=> (3R)-3-Hydroxyhexanoyl-[acyl-carrier protein]. (3R)-3-Hydroxyhexanoyl-[acyl-carrier protein] + NADP+ <=> 3-Oxohexanoyl-[acp] + NADPH + H+ (R04953, EC 1.1.1.100). Catalysed by 3-oxoacyl-[acyl-carrier protein] reductase: VAA049_3447, fabG.
Step 7: (3R)-3-Hydroxyhexanoyl-[acyl-carrier protein] <=> trans-Hex-2-enoyl-[acp]. (3R)-3-Hydroxyhexanoyl-[acyl-carrier protein] <=> trans-Hex-2-enoyl-[acp] + H2O (R04954, EC 4.2.1.59). Catalysed by 3-hydroxyacyl-[acyl-carrier protein] dehydratase / trans-2-decenoyl-[acyl-carrier protein] isomerase: fabA; 3-hydroxyacyl-[acyl-carrier-protein] dehydratase: fabZ.
Step 8: trans-Hex-2-enoyl-[acp] <=> Hexanoyl-[acp]. Hexanoyl-[acp] + NAD+ <=> trans-Hex-2-enoyl-[acp] + NADH + H+ (R04955, EC 1.3.1.9). Catalysed by enoyl-[acyl-carrier protein] reductase / trans-2-enoyl-CoA reductase (NAD+): VAA049_1072, VAA049_2180.
Step 9: Hexanoyl-[acp] + Malonyl-[acyl-carrier protein] <=> 3-Oxooctanoyl-[acp]. Hexanoyl-[acp] + Malonyl-[acyl-carrier protein] <=> 3-Oxooctanoyl-[acp] + CO2 + Acyl-carrier protein (R04957, EC 2.3.1.179, 2.3.1.41). Catalysed by 3-oxoacyl-[acyl-carrier-protein] synthase I: VAA049_774; 3-oxoacyl-[acyl-carrier-protein] synthase II: fabF.
Step 10: 3-Oxooctanoyl-[acp] <=> (3R)-3-Hydroxyoctanoyl-[acyl-carrier protein]. (3R)-3-Hydroxyoctanoyl-[acyl-carrier protein] + NADP+ <=> 3-Oxooctanoyl-[acp] + NADPH + H+ (R04536, EC 1.1.1.100). Catalysed by 3-oxoacyl-[acyl-carrier protein] reductase: VAA049_3447, fabG.
Step 11: (3R)-3-Hydroxyoctanoyl-[acyl-carrier protein] <=> trans-Oct-2-enoyl-[acp]. (3R)-3-Hydroxyoctanoyl-[acyl-carrier protein] <=> trans-Oct-2-enoyl-[acp] + H2O (R04537, EC 4.2.1.59). Catalysed by 3-hydroxyacyl-[acyl-carrier protein] dehydratase / trans-2-decenoyl-[acyl-carrier protein] isomerase: fabA; 3-hydroxyacyl-[acyl-carrier-protein] dehydratase: fabZ.
Step 12: trans-Oct-2-enoyl-[acp] <=> Octanoyl-[acp]. Octanoyl-[acp] + NAD+ <=> trans-Oct-2-enoyl-[acp] + NADH + H+ (R04958, EC 1.3.1.9). Catalysed by enoyl-[acyl-carrier protein] reductase / trans-2-enoyl-CoA reductase (NAD+): VAA049_1072, VAA049_2180.
Step 13: Octanoyl-[acp] + Malonyl-[acyl-carrier protein] <=> 3-Oxodecanoyl-[acp]. Octanoyl-[acp] + Malonyl-[acyl-carrier protein] <=> 3-Oxodecanoyl-[acp] + CO2 + Acyl-carrier protein (R04960, EC 2.3.1.179, 2.3.1.41). Catalysed by 3-oxoacyl-[acyl-carrier-protein] synthase I: VAA049_774; 3-oxoacyl-[acyl-carrier-protein] synthase II: fabF.
Step 14: 3-Oxodecanoyl-[acp] <=> (3R)-3-Hydroxydecanoyl-[acyl-carrier protein]. (3R)-3-Hydroxydecanoyl-[acyl-carrier protein] + NADP+ <=> 3-Oxodecanoyl-[acp] + NADPH (R04534, EC 1.1.1.100). Catalysed by 3-oxoacyl-[acyl-carrier protein] reductase: VAA049_3447, fabG.
Step 15: (3R)-3-Hydroxydecanoyl-[acyl-carrier protein] <=> trans-Dec-2-enoyl-[acp]. (3R)-3-Hydroxydecanoyl-[acyl-carrier protein] <=> trans-Dec-2-enoyl-[acp] + H2O (R04535, EC 4.2.1.59). Catalysed by 3-hydroxyacyl-[acyl-carrier protein] dehydratase / trans-2-decenoyl-[acyl-carrier protein] isomerase: fabA; 3-hydroxyacyl-[acyl-carrier-protein] dehydratase: fabZ.
Step 16: trans-Dec-2-enoyl-[acp] <=> Decanoyl-[acp]. Decanoyl-[acp] + NAD+ <=> trans-Dec-2-enoyl-[acp] + NADH + H+ (R04961, EC 1.3.1.9). Catalysed by enoyl-[acyl-carrier protein] reductase / trans-2-enoyl-CoA reductase (NAD+): VAA049_1072, VAA049_2180.
Step 17: Decanoyl-[acp] + Malonyl-[acyl-carrier protein] <=> 3-Oxododecanoyl-[acp]. Decanoyl-[acp] + Malonyl-[acyl-carrier protein] <=> 3-Oxododecanoyl-[acp] + CO2 + Acyl-carrier protein (R04963, EC 2.3.1.179, 2.3.1.41). Catalysed by 3-oxoacyl-[acyl-carrier-protein] synthase I: VAA049_774; 3-oxoacyl-[acyl-carrier-protein] synthase II: fabF.
Step 18: 3-Oxododecanoyl-[acp] <=> (3R)-3-Hydroxydodecanoyl-[acyl-carrier protein]. (3R)-3-Hydroxydodecanoyl-[acyl-carrier protein] + NADP+ <=> 3-Oxododecanoyl-[acp] + NADPH + H+ (R04964, EC 1.1.1.100). Catalysed by 3-oxoacyl-[acyl-carrier protein] reductase: VAA049_3447, fabG.
Step 19: (3R)-3-Hydroxydodecanoyl-[acyl-carrier protein] <=> trans-Dodec-2-enoyl-[acp]. (3R)-3-Hydroxydodecanoyl-[acyl-carrier protein] <=> trans-Dodec-2-enoyl-[acp] + H2O (R04965, EC 4.2.1.59). Catalysed by 3-hydroxyacyl-[acyl-carrier protein] dehydratase / trans-2-decenoyl-[acyl-carrier protein] isomerase: fabA; 3-hydroxyacyl-[acyl-carrier-protein] dehydratase: fabZ.
Step 20: trans-Dodec-2-enoyl-[acp] <=> Dodecanoyl-[acyl-carrier protein]. Dodecanoyl-[acyl-carrier protein] + NAD+ <=> trans-Dodec-2-enoyl-[acp] + NADH + H+ (R04724, EC 1.3.1.9). Catalysed by enoyl-[acyl-carrier protein] reductase / trans-2-enoyl-CoA reductase (NAD+): VAA049_1072, VAA049_2180.
Step 21: Dodecanoyl-[acyl-carrier protein] + Malonyl-[acyl-carrier protein] <=> 3-Oxotetradecanoyl-[acp]. Dodecanoyl-[acyl-carrier protein] + Malonyl-[acyl-carrier protein] <=> 3-Oxotetradecanoyl-[acp] + CO2 + Acyl-carrier protein (R04726, EC 2.3.1.179, 2.3.1.41). Catalysed by 3-oxoacyl-[acyl-carrier-protein] synthase I: VAA049_774; 3-oxoacyl-[acyl-carrier-protein] synthase II: fabF.
Step 22: 3-Oxotetradecanoyl-[acp] <=> (3R)-3-Hydroxytetradecanoyl-[acyl-carrier protein]. (3R)-3-Hydroxytetradecanoyl-[acyl-carrier protein] + NADP+ <=> 3-Oxotetradecanoyl-[acp] + NADPH + H+ (R04566, EC 1.1.1.100). Catalysed by 3-oxoacyl-[acyl-carrier protein] reductase: VAA049_3447, fabG.
Step 23: (3R)-3-Hydroxytetradecanoyl-[acyl-carrier protein] <=> trans-Tetradec-2-enoyl-[acp]. (3R)-3-Hydroxytetradecanoyl-[acyl-carrier protein] <=> trans-Tetradec-2-enoyl-[acp] + H2O (R04568, EC 4.2.1.59). Catalysed by 3-hydroxyacyl-[acyl-carrier protein] dehydratase / trans-2-decenoyl-[acyl-carrier protein] isomerase: fabA; 3-hydroxyacyl-[acyl-carrier-protein] dehydratase: fabZ.
Step 24: trans-Tetradec-2-enoyl-[acp] <=> Tetradecanoyl-[acp]. Tetradecanoyl-[acp] + NAD+ <=> trans-Tetradec-2-enoyl-[acp] + NADH + H+ (R04966, EC 1.3.1.9). Catalysed by enoyl-[acyl-carrier protein] reductase / trans-2-enoyl-CoA reductase (NAD+): VAA049_1072, VAA049_2180.
Step 25: Tetradecanoyl-[acp] + Malonyl-[acyl-carrier protein] <=> 3-Oxohexadecanoyl-[acp]. Tetradecanoyl-[acp] + Malonyl-[acyl-carrier protein] <=> 3-Oxohexadecanoyl-[acp] + CO2 + Acyl-carrier protein (R04968, EC 2.3.1.179, 2.3.1.41). Catalysed by 3-oxoacyl-[acyl-carrier-protein] synthase I: VAA049_774; 3-oxoacyl-[acyl-carrier-protein] synthase II: fabF.
Step 26: 3-Oxohexadecanoyl-[acp] <=> (3R)-3-Hydroxypalmitoyl-[acyl-carrier protein]. (3R)-3-Hydroxypalmitoyl-[acyl-carrier protein] + NADP+ <=> 3-Oxohexadecanoyl-[acp] + NADPH + H+ (R04543, EC 1.1.1.100). Catalysed by 3-oxoacyl-[acyl-carrier protein] reductase: VAA049_3447, fabG.
Step 27: (3R)-3-Hydroxypalmitoyl-[acyl-carrier protein] <=> trans-Hexadec-2-enoyl-[acp]. (3R)-3-Hydroxypalmitoyl-[acyl-carrier protein] <=> trans-Hexadec-2-enoyl-[acp] + H2O (R04544, EC 4.2.1.59). Catalysed by 3-hydroxyacyl-[acyl-carrier protein] dehydratase / trans-2-decenoyl-[acyl-carrier protein] isomerase: fabA; 3-hydroxyacyl-[acyl-carrier-protein] dehydratase: fabZ.
Step 28: trans-Hexadec-2-enoyl-[acp] <=> Hexadecanoyl-[acp]. Hexadecanoyl-[acp] + NAD+ <=> trans-Hexadec-2-enoyl-[acp] + NADH + H+ (R04969, EC 1.3.1.9). Catalysed by enoyl-[acyl-carrier protein] reductase / trans-2-enoyl-CoA reductase (NAD+): VAA049_1072, VAA049_2180.

beta-Oxidation (module M00087, complete in this genome)
Step 1: Palmitoyl-CoA <=> trans-Hexadec-2-enoyl-CoA. Palmitoyl-CoA + FAD <=> trans-Hexadec-2-enoyl-CoA + FADH2 (R01279, EC 1.3.99.-). Catalysed by acyl-CoA dehydrogenase: VAA049_1071, VAA049_646.
Step 2: trans-Hexadec-2-enoyl-CoA <=> (S)-3-Hydroxyhexadecanoyl-CoA. (S)-3-Hydroxyhexadecanoyl-CoA <=> trans-Hexadec-2-enoyl-CoA + H2O (R04738, EC 4.2.1.17). Catalysed by 3-hydroxyacyl-CoA dehydrogenase / enoyl-CoA hydratase / 3-hydroxybutyryl-CoA epimerase: fadJ (VAA049_2705); 3-hydroxyacyl-CoA dehydrogenase / enoyl-CoA hydratase / 3-hydroxybutyryl-CoA epimerase / enoyl-CoA isomerase: fadB (VAA049_3547).
Step 3: (S)-3-Hydroxyhexadecanoyl-CoA <=> 3-Oxopalmitoyl-CoA. (S)-3-Hydroxyhexadecanoyl-CoA + NAD+ <=> 3-Oxopalmitoyl-CoA + NADH + H+ (R04737, EC 1.1.1.35). Catalysed by 3-hydroxyacyl-CoA dehydrogenase / enoyl-CoA hydratase / 3-hydroxybutyryl-CoA epimerase: fadJ; 3-hydroxyacyl-CoA dehydrogenase / enoyl-CoA hydratase / 3-hydroxybutyryl-CoA epimerase / enoyl-CoA isomerase: fadB.
Step 4: 3-Oxopalmitoyl-CoA <=> Tetradecanoyl-CoA + Acetyl-CoA. Tetradecanoyl-CoA + Acetyl-CoA <=> CoA + 3-Oxopalmitoyl-CoA (R03991, EC 2.3.1.16). Catalysed by acetyl-CoA acyltransferase: fadI (VAA049_2706), fadA (VAA049_3548).
Step 5: Tetradecanoyl-CoA <=> trans-Tetradec-2-enoyl-CoA. Tetradecanoyl-CoA + FAD <=> trans-Tetradec-2-enoyl-CoA + FADH2 (R03990, EC 1.3.99.-). Catalysed by acyl-CoA dehydrogenase: VAA049_1071, VAA049_646.
Step 6: trans-Tetradec-2-enoyl-CoA <=> (S)-3-Hydroxytetradecanoyl-CoA. (S)-3-Hydroxytetradecanoyl-CoA <=> trans-Tetradec-2-enoyl-CoA + H2O (R04740, EC 4.2.1.17). Catalysed by 3-hydroxyacyl-CoA dehydrogenase / enoyl-CoA hydratase / 3-hydroxybutyryl-CoA epimerase: fadJ; 3-hydroxyacyl-CoA dehydrogenase / enoyl-CoA hydratase / 3-hydroxybutyryl-CoA epimerase / enoyl-CoA isomerase: fadB.
Step 7: (S)-3-Hydroxytetradecanoyl-CoA <=> 3-Oxotetradecanoyl-CoA. (S)-3-Hydroxytetradecanoyl-CoA + NAD+ <=> 3-Oxotetradecanoyl-CoA + NADH (R04739, EC 1.1.1.35). Catalysed by 3-hydroxyacyl-CoA dehydrogenase / enoyl-CoA hydratase / 3-hydroxybutyryl-CoA epimerase: fadJ; 3-hydroxyacyl-CoA dehydrogenase / enoyl-CoA hydratase / 3-hydroxybutyryl-CoA epimerase / enoyl-CoA isomerase: fadB.
Step 8: 3-Oxotetradecanoyl-CoA <=> Lauroyl-CoA + Acetyl-CoA. Lauroyl-CoA + Acetyl-CoA <=> CoA + 3-Oxotetradecanoyl-CoA (R03858, EC 2.3.1.16). Catalysed by acetyl-CoA acyltransferase: fadI, fadA.
Step 9: Lauroyl-CoA <=> 2-trans-Dodecenoyl-CoA. Lauroyl-CoA + FAD <=> 2-trans-Dodecenoyl-CoA + FADH2 (R03857, EC 1.3.99.-). Catalysed by acyl-CoA dehydrogenase: VAA049_1071, VAA049_646.
Step 10: 2-trans-Dodecenoyl-CoA <=> (S)-3-Hydroxydodecanoyl-CoA. (S)-3-Hydroxydodecanoyl-CoA <=> 2-trans-Dodecenoyl-CoA + H2O (R04170, EC 4.2.1.17). Catalysed by 3-hydroxyacyl-CoA dehydrogenase / enoyl-CoA hydratase / 3-hydroxybutyryl-CoA epimerase: fadJ; 3-hydroxyacyl-CoA dehydrogenase / enoyl-CoA hydratase / 3-hydroxybutyryl-CoA epimerase / enoyl-CoA isomerase: fadB.
Step 11: (S)-3-Hydroxydodecanoyl-CoA <=> 3-Oxododecanoyl-CoA. (S)-3-Hydroxydodecanoyl-CoA + NAD+ <=> 3-Oxododecanoyl-CoA + NADH + H+ (R04741, EC 1.1.1.35). Catalysed by 3-hydroxyacyl-CoA dehydrogenase / enoyl-CoA hydratase / 3-hydroxybutyryl-CoA epimerase: fadJ; 3-hydroxyacyl-CoA dehydrogenase / enoyl-CoA hydratase / 3-hydroxybutyryl-CoA epimerase / enoyl-CoA isomerase: fadB.
Step 12: 3-Oxododecanoyl-CoA <=> Decanoyl-CoA + Acetyl-CoA. Decanoyl-CoA + Acetyl-CoA <=> CoA + 3-Oxododecanoyl-CoA (R04742, EC 2.3.1.16). Catalysed by acetyl-CoA acyltransferase: fadI, fadA.
Step 13: Decanoyl-CoA <=> trans-Dec-2-enoyl-CoA. Decanoyl-CoA + FAD <=> trans-Dec-2-enoyl-CoA + FADH2 (R04754, EC 1.3.99.-). Catalysed by acyl-CoA dehydrogenase: VAA049_1071, VAA049_646.
Step 14: trans-Dec-2-enoyl-CoA <=> (S)-Hydroxydecanoyl-CoA. (S)-Hydroxydecanoyl-CoA <=> trans-Dec-2-enoyl-CoA + H2O (R04744, EC 4.2.1.17). Catalysed by 3-hydroxyacyl-CoA dehydrogenase / enoyl-CoA hydratase / 3-hydroxybutyryl-CoA epimerase: fadJ; 3-hydroxyacyl-CoA dehydrogenase / enoyl-CoA hydratase / 3-hydroxybutyryl-CoA epimerase / enoyl-CoA isomerase: fadB.
Step 15: (S)-Hydroxydecanoyl-CoA <=> 3-Oxodecanoyl-CoA. Reaction R04743. No gene is listed for this step.
Step 16: 3-Oxodecanoyl-CoA <=> Octanoyl-CoA + Acetyl-CoA. Octanoyl-CoA + Acetyl-CoA <=> CoA + 3-Oxodecanoyl-CoA (R03778, EC 2.3.1.16). Catalysed by acetyl-CoA acyltransferase: fadI, fadA.
Step 17: Octanoyl-CoA <=> trans-Oct-2-enoyl-CoA. Octanoyl-CoA + FAD <=> trans-Oct-2-enoyl-CoA + FADH2 (R03777, EC 1.3.99.-). Catalysed by acyl-CoA dehydrogenase: VAA049_1071, VAA049_646.
Step 18: trans-Oct-2-enoyl-CoA <=> (S)-3-Hydroxyoctanoyl-CoA. (S)-3-Hydroxyoctanoyl-CoA <=> trans-Oct-2-enoyl-CoA + H2O (R04746, EC 4.2.1.17). Catalysed by 3-hydroxyacyl-CoA dehydrogenase / enoyl-CoA hydratase / 3-hydroxybutyryl-CoA epimerase: fadJ; 3-hydroxyacyl-CoA dehydrogenase / enoyl-CoA hydratase / 3-hydroxybutyryl-CoA epimerase / enoyl-CoA isomerase: fadB.
Step 19: (S)-3-Hydroxyoctanoyl-CoA <=> 3-Oxooctanoyl-CoA. (S)-3-Hydroxyoctanoyl-CoA + NAD+ <=> 3-Oxooctanoyl-CoA + NADH + H+ (R04745, EC 1.1.1.35). Catalysed by 3-hydroxyacyl-CoA dehydrogenase / enoyl-CoA hydratase / 3-hydroxybutyryl-CoA epimerase: fadJ; 3-hydroxyacyl-CoA dehydrogenase / enoyl-CoA hydratase / 3-hydroxybutyryl-CoA epimerase / enoyl-CoA isomerase: fadB.
Step 20: 3-Oxooctanoyl-CoA <=> Hexanoyl-CoA + Acetyl-CoA. Hexanoyl-CoA + Acetyl-CoA <=> CoA + 3-Oxooctanoyl-CoA (R04747, EC 2.3.1.16). Catalysed by acetyl-CoA acyltransferase: fadI, fadA.
Step 21: Hexanoyl-CoA <=> trans-Hex-2-enoyl-CoA. Hexanoyl-CoA + FAD <=> trans-Hex-2-enoyl-CoA + FADH2 (R04751, EC 1.3.99.-). Catalysed by acyl-CoA dehydrogenase: VAA049_1071, VAA049_646.
Step 22: trans-Hex-2-enoyl-CoA <=> (S)-Hydroxyhexanoyl-CoA. (S)-Hydroxyhexanoyl-CoA <=> trans-Hex-2-enoyl-CoA + H2O (R04749, EC 4.2.1.17). Catalysed by 3-hydroxyacyl-CoA dehydrogenase / enoyl-CoA hydratase / 3-hydroxybutyryl-CoA epimerase: fadJ; 3-hydroxyacyl-CoA dehydrogenase / enoyl-CoA hydratase / 3-hydroxybutyryl-CoA epimerase / enoyl-CoA isomerase: fadB.
Step 23: (S)-Hydroxyhexanoyl-CoA <=> 3-Oxohexanoyl-CoA. (S)-Hydroxyhexanoyl-CoA + NAD+ <=> 3-Oxohexanoyl-CoA + NADH + H+ (R04748, EC 1.1.1.35). Catalysed by 3-hydroxyacyl-CoA dehydrogenase / enoyl-CoA hydratase / 3-hydroxybutyryl-CoA epimerase: fadJ; 3-hydroxyacyl-CoA dehydrogenase / enoyl-CoA hydratase / 3-hydroxybutyryl-CoA epimerase / enoyl-CoA isomerase: fadB.
Step 24: 3-Oxohexanoyl-CoA <=> Butanoyl-CoA + Acetyl-CoA. Acetyl-CoA + Butanoyl-CoA <=> CoA + 3-Oxohexanoyl-CoA (R01177, EC 2.3.1.16, 2.3.1.9). Catalysed by acetyl-CoA C-acetyltransferase: VAA049_2258; acetyl-CoA acyltransferase: fadI, fadA.
Step 25: Butanoyl-CoA <=> Crotonoyl-CoA. Butanoyl-CoA + FAD <=> FADH2 + Crotonoyl-CoA (R01175, EC 1.3.99.-). Catalysed by acyl-CoA dehydrogenase: VAA049_1071, VAA049_646.
Step 26: Crotonoyl-CoA <=> (S)-3-Hydroxybutanoyl-CoA. (S)-3-Hydroxybutanoyl-CoA <=> Crotonoyl-CoA + H2O (R03026, EC 4.2.1.17). Catalysed by 3-hydroxyacyl-CoA dehydrogenase / enoyl-CoA hydratase / 3-hydroxybutyryl-CoA epimerase: fadJ; 3-hydroxyacyl-CoA dehydrogenase / enoyl-CoA hydratase / 3-hydroxybutyryl-CoA epimerase / enoyl-CoA isomerase: fadB.
Step 27: (S)-3-Hydroxybutanoyl-CoA <=> Acetoacetyl-CoA. (S)-3-Hydroxybutanoyl-CoA + NAD+ <=> Acetoacetyl-CoA + NADH + H+ (R01975, EC 1.1.1.35). Catalysed by 3-hydroxyacyl-CoA dehydrogenase / enoyl-CoA hydratase / 3-hydroxybutyryl-CoA epimerase: fadJ; 3-hydroxyacyl-CoA dehydrogenase / enoyl-CoA hydratase / 3-hydroxybutyryl-CoA epimerase / enoyl-CoA isomerase: fadB.
Step 28: Acetoacetyl-CoA <=> Acetyl-CoA. 2 Acetyl-CoA <=> CoA + Acetoacetyl-CoA (R00238, EC 2.3.1.16, 2.3.1.9). Catalysed by acetyl-CoA C-acetyltransferase: VAA049_2258; acetyl-CoA acyltransferase: fadI, fadA.

De novo purine biosynthesis, PRPP + glutamine => IMP (module M00048, complete in this genome)
Step 1: 5-Phospho-alpha-D-ribose 1-diphosphate + L-Glutamine <=> 5-Phosphoribosylamine. 5-Phosphoribosylamine + Diphosphate + L-Glutamate <=> L-Glutamine + 5-Phospho-alpha-D-ribose 1-diphosphate + H2O (R01072, EC 2.4.2.14). Catalysed by amidophosphoribosyltransferase: purF (VAA049_2745).
Step 2: 5-Phosphoribosylamine <=> 5'-Phosphoribosylglycinamide. ATP + 5-Phosphoribosylamine + Glycine <=> ADP + Orthophosphate + 5'-Phosphoribosylglycinamide (R04144, EC 6.3.4.13). Catalysed by phosphoribosylamine---glycine ligase: purD (VAA049_3421).
Step 3: 5'-Phosphoribosylglycinamide <=> 5'-Phosphoribosyl-N-formylglycinamide. 10-Formyltetrahydrofolate + 5'-Phosphoribosylglycinamide <=> Tetrahydrofolate + 5'-Phosphoribosyl-N-formylglycinamide (R04325, EC 2.1.2.2). Catalysed by phosphoribosylglycinamide formyltransferase 1: purN (VAA049_649). Alternatively: Formate + ATP + 5'-Phosphoribosylglycinamide <=> ADP + Orthophosphate + 5'-Phosphoribosyl-N-formylglycinamide (R06974, EC 6.3.1.21). Catalysed by phosphoribosylglycinamide formyltransferase 2: purT (VAA049_2515).
Step 4: 5'-Phosphoribosyl-N-formylglycinamide <=> 2-(Formamido)-N1-(5'-phosphoribosyl)acetamidine. ATP + 5'-Phosphoribosyl-N-formylglycinamide + L-Glutamine + H2O <=> ADP + Orthophosphate + 2-(Formamido)-N1-(5'-phosphoribosyl)acetamidine + L-Glutamate (R04463, EC 6.3.5.3). Catalysed by phosphoribosylformylglycinamidine synthase: purL (VAA049_2870).
Step 5: 2-(Formamido)-N1-(5'-phosphoribosyl)acetamidine <=> Aminoimidazole ribotide. ATP + 2-(Formamido)-N1-(5'-phosphoribosyl)acetamidine <=> ADP + Orthophosphate + Aminoimidazole ribotide (R04208, EC 6.3.3.1). Catalysed by phosphoribosylformylglycinamidine cyclo-ligase: purM (VAA049_650).
Step 6: Aminoimidazole ribotide <=> 5-Carboxyamino-1-(5-phospho-D-ribosyl)imidazole. ATP + Aminoimidazole ribotide + HCO3- <=> ADP + Orthophosphate + 5-Carboxyamino-1-(5-phospho-D-ribosyl)imidazole (R07404, EC 6.3.4.18). Catalysed by 5-(carboxyamino)imidazole ribonucleotide synthase: purK (VAA049_39).
Step 7: 5-Carboxyamino-1-(5-phospho-D-ribosyl)imidazole <=> 1-(5-Phospho-D-ribosyl)-5-amino-4-imidazolecarboxylate (R07405, EC 5.4.99.18). Catalysed by 5-(carboxyamino)imidazole ribonucleotide mutase: purE (VAA049_40).
Step 8: 1-(5-Phospho-D-ribosyl)-5-amino-4-imidazolecarboxylate <=> 1-(5'-Phosphoribosyl)-5-amino-4-(N-succinocarboxamide)-imidazole. ATP + 1-(5-Phospho-D-ribosyl)-5-amino-4-imidazolecarboxylate + L-Aspartate <=> ADP + Orthophosphate + 1-(5'-Phosphoribosyl)-5-amino-4-(N-succinocarboxamide)-imidazole (R04591, EC 6.3.2.6). Catalysed by phosphoribosylaminoimidazole-succinocarboxamide synthase: purC (VAA049_2552).
Step 9: 1-(5'-Phosphoribosyl)-5-amino-4-(N-succinocarboxamide)-imidazole <=> 1-(5'-Phosphoribosyl)-5-amino-4-imidazolecarboxamide. 1-(5'-Phosphoribosyl)-5-amino-4-(N-succinocarboxamide)-imidazole <=> Fumarate + 1-(5'-Phosphoribosyl)-5-amino-4-imidazolecarboxamide (R04559, EC 4.3.2.2). Catalysed by adenylosuccinate lyase: purB (VAA049_2613).
Step 10: 1-(5'-Phosphoribosyl)-5-amino-4-imidazolecarboxamide <=> 1-(5'-Phosphoribosyl)-5-formamido-4-imidazolecarboxamide. 10-Formyltetrahydrofolate + 1-(5'-Phosphoribosyl)-5-amino-4-imidazolecarboxamide <=> Tetrahydrofolate + 1-(5'-Phosphoribosyl)-5-formamido-4-imidazolecarboxamide (R04560, EC 2.1.2.3). Catalysed by phosphoribosylaminoimidazolecarboxamide formyltransferase / IMP cyclohydrolase: purH (VAA049_3420).
Step 11: 1-(5'-Phosphoribosyl)-5-formamido-4-imidazolecarboxamide <=> IMP. IMP + H2O <=> 1-(5'-Phosphoribosyl)-5-formamido-4-imidazolecarboxamide (R01127, EC 3.5.4.10). Catalysed by phosphoribosylaminoimidazolecarboxamide formyltransferase / IMP cyclohydrolase: purH.

Pentose phosphate pathway (Pentose phosphate cycle) (module M00004, complete in this genome)
Step 1: beta-D-Glucose 6-phosphate <=> D-Glucono-1,5-lactone 6-phosphate. beta-D-Glucose 6-phosphate + NADP+ <=> D-Glucono-1,5-lactone 6-phosphate + NADPH + H+ (R02736, EC 1.1.1.363, 1.1.1.49). Catalysed by glucose-6-phosphate 1-dehydrogenase: zwf (VAA049_2092). Alternatively: beta-D-Glucose 6-phosphate + NAD+ <=> D-Glucono-1,5-lactone 6-phosphate + NADH + H+ (R10907, EC 1.1.1.363). Catalysed by glucose-6-phosphate 1-dehydrogenase: zwf.
Step 2: D-Glucono-1,5-lactone 6-phosphate <=> 6-Phospho-D-gluconate. D-Glucono-1,5-lactone 6-phosphate + H2O <=> 6-Phospho-D-gluconate (R02035, EC 3.1.1.31). Catalysed by 6-phosphogluconolactonase: VAA049_2091.
Step 3: 6-Phospho-D-gluconate <=> D-Ribulose 5-phosphate. 6-Phospho-D-gluconate + NADP+ <=> D-Ribulose 5-phosphate + CO2 + NADPH + H+ (R01528, EC 1.1.1.44). Catalysed by 6-phosphogluconate dehydrogenase: gnd (VAA049_2090). Alternatively: 6-Phospho-D-gluconate + NAD+ <=> D-Ribulose 5-phosphate + CO2 + NADH + H+ (R10221, EC 1.1.1.343). Catalysed by 6-phosphogluconate dehydrogenase: gnd.
Step 4: D-Ribulose 5-phosphate <=> D-Xylulose 5-phosphate (R01529, EC 5.1.3.1). Catalysed by ribulose-phosphate 3-epimerase: rpe (VAA049_273).
Step 5: From the product of step 3: D-Ribulose 5-phosphate <=> D-Ribose 5-phosphate. D-Ribose 5-phosphate <=> D-Ribulose 5-phosphate (R01056, EC 5.3.1.6). Catalysed by ribose 5-phosphate isomerase A: rpiA (VAA049_417).
Step 6: D-Ribose 5-phosphate + D-Xylulose 5-phosphate <=> Sedoheptulose 7-phosphate + D-Glyceraldehyde 3-phosphate. Sedoheptulose 7-phosphate + D-Glyceraldehyde 3-phosphate <=> D-Ribose 5-phosphate + D-Xylulose 5-phosphate (R01641, EC 2.2.1.1). Catalysed by transketolase: tkt (VAA049_2316), tkt (VAA049_3194).
Step 7: Sedoheptulose 7-phosphate + D-Glyceraldehyde 3-phosphate <=> D-Erythrose 4-phosphate + D-Fructose 6-phosphate (R08575, EC 2.2.1.2). Catalysed by transaldolase: tal (VAA049_2317).
Step 8: D-Erythrose 4-phosphate + D-Xylulose 5-phosphate <=> D-Fructose 6-phosphate + D-Glyceraldehyde 3-phosphate. D-Fructose 6-phosphate + D-Glyceraldehyde 3-phosphate <=> D-Erythrose 4-phosphate + D-Xylulose 5-phosphate (R01067, EC 2.2.1.1). Catalysed by transketolase: tkt.
Step 9: D-Fructose 6-phosphate <=> alpha-D-Glucose 6-phosphate. alpha-D-Glucose 6-phosphate <=> D-Fructose 6-phosphate (R13199, EC 5.3.1.9). Catalysed by glucose-6-phosphate isomerase: VAA049_3311.
Step 10: alpha-D-Glucose 6-phosphate <=> beta-D-Glucose 6-phosphate (R02739, EC 5.1.3.15, 5.3.1.9). Catalysed by glucose-6-phosphate 1-epimerase: VAA049_879; glucose-6-phosphate isomerase: VAA049_3311.

Citrate cycle (TCA cycle, Krebs cycle) (module M00009, complete in this genome)
Step 1: Acetyl-CoA + Oxaloacetate <=> Citrate. Citrate + CoA <=> Acetyl-CoA + H2O + Oxaloacetate (R00351, EC 2.3.3.1, 2.3.3.5). Catalysed by citrate synthase: gltA (VAA049_789); 2-methylcitrate synthase: VAA049_1461.
Step 2: Citrate <=> Isocitrate. Citrate <=> cis-Aconitate + H2O (R01325, EC 4.2.1.3). Catalysed by aconitate hydratase 2 / 2-methylisocitrate dehydratase: acnB (VAA049_3089). Then: Isocitrate <=> cis-Aconitate + H2O (R01900, EC 4.2.1.3). Catalysed by aconitate hydratase 2 / 2-methylisocitrate dehydratase: acnB. Alternatively: Citrate <=> Isocitrate (R01324, EC 4.2.1.3). Catalysed by aconitate hydratase 2 / 2-methylisocitrate dehydratase: acnB.
Step 3: Isocitrate <=> 2-Oxoglutarate. Isocitrate + NADP+ <=> Oxalosuccinate + NADPH + H+ (R01899, EC 1.1.1.42). Catalysed by isocitrate dehydrogenase: VAA049_2598. Then: Oxalosuccinate <=> 2-Oxoglutarate + CO2 (R00268, EC 1.1.1.42). Catalysed by isocitrate dehydrogenase: VAA049_2598. Alternatively: Isocitrate + NADP+ <=> 2-Oxoglutarate + CO2 + NADPH + H+ (R00267, EC 1.1.1.42). Catalysed by isocitrate dehydrogenase: VAA049_2598.
Step 4: 2-Oxoglutarate + Enzyme N6-(lipoyl)lysine => [Dihydrolipoyllysine-residue succinyltransferase] S-succinyldihydrolipoyllysine. 2-Oxoglutarate + Thiamin diphosphate <=> 3-Carboxy-1-hydroxypropyl-ThPP + CO2 (R00621, EC 1.2.4.2). Catalysed by 2-oxoglutarate dehydrogenase E1 component: sucA (VAA049_794). Then: 3-Carboxy-1-hydroxypropyl-ThPP + Enzyme N6-(lipoyl)lysine <=> [Dihydrolipoyllysine-residue succinyltransferase] S-succinyldihydrolipoyllysine + Thiamin diphosphate (R03316, EC 1.2.4.2). Catalysed by 2-oxoglutarate dehydrogenase E1 component: sucA. Alternatively: 2-Oxoglutarate + Enzyme N6-(lipoyl)lysine <=> [Dihydrolipoyllysine-residue succinyltransferase] S-succinyldihydrolipoyllysine + CO2 (R01700, EC 1.2.4.2). Catalysed by 2-oxoglutarate dehydrogenase E1 component: sucA.
Step 5: [Dihydrolipoyllysine-residue succinyltransferase] S-succinyldihydrolipoyllysine => Succinyl-CoA + Enzyme N6-(dihydrolipoyl)lysine. Succinyl-CoA + Enzyme N6-(dihydrolipoyl)lysine <=> CoA + [Dihydrolipoyllysine-residue succinyltransferase] S-succinyldihydrolipoyllysine (R02570, EC 2.3.1.61). Catalysed by 2-oxoglutarate dehydrogenase E2 component (dihydrolipoamide succinyltransferase): sucB (VAA049_795).
Step 6: Enzyme N6-(dihydrolipoyl)lysine <=> Enzyme N6-(lipoyl)lysine. Enzyme N6-(dihydrolipoyl)lysine + NAD+ <=> Enzyme N6-(lipoyl)lysine + NADH + H+ (R07618, EC 1.8.1.4). Catalysed by dihydrolipoyl dehydrogenase: VAA049_260, lpdA (VAA049_483).
Step 7: Succinyl-CoA <=> Succinate. ATP + Succinate + CoA <=> ADP + Orthophosphate + Succinyl-CoA (R00405, EC 6.2.1.5). Catalysed by succinyl-CoA synthetase alpha subunit: sucD (VAA049_797); succinyl-CoA synthetase beta subunit: sucC (VAA049_796).
Step 8: Succinate <=> Fumarate. Quinone + Succinate <=> Hydroquinone + Fumarate (R02164, EC 1.3.5.1). Catalysed by succinate dehydrogenase flavoprotein subunit: sdhA (VAA049_792); succinate dehydrogenase iron-sulfur subunit: VAA049_793; succinate dehydrogenase cytochrome b subunit: sdhC (VAA049_790); succinate dehydrogenase membrane anchor subunit: sdhD (VAA049_791); succinate dehydrogenase flavoprotein subunit: frdA (VAA049_246); succinate dehydrogenase iron-sulfur subunit: VAA049_245; succinate dehydrogenase subunit C: VAA049_244; succinate dehydrogenase subunit D: VAA049_243.
Step 9: Fumarate <=> (S)-Malate. (S)-Malate <=> Fumarate + H2O (R01082, EC 4.2.1.2). Catalysed by fumarate hydratase, class I: VAA049_1491; fumarate hydratase, class II: VAA049_1229.
Step 10: (S)-Malate <=> Oxaloacetate. (S)-Malate + NAD+ <=> Oxaloacetate + NADH + H+ (R00342, EC 1.1.1.37). Catalysed by malate dehydrogenase: mdh (VAA049_3243).

Valine/isoleucine biosynthesis, pyruvate => valine / 2-oxobutanoate => isoleucine (module M00019, complete in this genome)
Step 1: Pyruvate <=> (S)-2-Acetolactate. (S)-2-Acetolactate + CO2 <=> 2 Pyruvate (R00226, EC 2.2.1.6). Catalysed by acetolactate synthase I/II/III large subunit: alsS (VAA049_1217), ilvB (VAA049_20), ilvB (VAA049_414); acetolactate synthase I/III small subunit: ilvN (VAA049_415); acetolactate synthase II small subunit: VAA049_19.
Step 2: (S)-2-Acetolactate <=> 3-Hydroxy-3-methyl-2-oxobutanoic acid (R05071, EC 1.1.1.86). Catalysed by ketol-acid reductoisomerase: ilvC (VAA049_3529).
Step 3: 3-Hydroxy-3-methyl-2-oxobutanoic acid => (R)-2,3-Dihydroxy-3-methylbutanoate. (R)-2,3-Dihydroxy-3-methylbutanoate + NADP+ <=> 3-Hydroxy-3-methyl-2-oxobutanoic acid + NADPH + H+ (R04440, EC 1.1.1.86). Catalysed by ketol-acid reductoisomerase: ilvC.
* Alternative to steps 2-3: (S)-2-Acetolactate => (R)-2,3-Dihydroxy-3-methylbutanoate. (R)-2,3-Dihydroxy-3-methylbutanoate + NADP+ <=> (S)-2-Acetolactate + NADPH + H+ (R04439, EC 1.1.1.86). Catalysed by ketol-acid reductoisomerase: ilvC.
Step 4: (R)-2,3-Dihydroxy-3-methylbutanoate <=> 3-Methyl-2-oxobutanoic acid. (R)-2,3-Dihydroxy-3-methylbutanoate <=> 3-Methyl-2-oxobutanoic acid + H2O (R04441, EC 4.2.1.9). Catalysed by dihydroxy-acid dehydratase: ilvD (VAA049_17).
Step 5: 3-Methyl-2-oxobutanoic acid <=> L-Valine. L-Valine + 2-Oxoglutarate <=> 3-Methyl-2-oxobutanoic acid + L-Glutamate (R01214, EC 2.6.1.42). Catalysed by branched-chain amino acid aminotransferase: ilvE (VAA049_18).
Step 6: New starting compound: 2-Oxobutanoate <=> (S)-2-Aceto-2-hydroxybutanoate. Pyruvate + 2-Oxobutanoate <=> (S)-2-Aceto-2-hydroxybutanoate + CO2 (R08648, EC 2.2.1.6). Catalysed by acetolactate synthase I/II/III large subunit: alsS, ilvB; acetolactate synthase I/III small subunit: ilvN; acetolactate synthase II small subunit: VAA049_19.
